Model Exported from COBRA Toolbox (emilpaulitz/PCM): MetaCyc:5-deoxystrigol biosynthesis
Organism: an organism or community that the file does not name
6 reactions and 3 genes.

1. beta-carotene 9-cis-all-trans isomerase, EC 5.2.1.14
   beta-Carotene + 136.574 prot_Q7XA78 => 9-cis-beta-Carotene  (chloroplast)
   Genes: At1g03055
   Rhea 34455, 34456; KEGG R10282; MetaNetX MNXR113639

2. beta-carotene 9-cis-all-trans isomerase (reversible), EC 5.2.1.14
   9-cis-beta-Carotene + 136.574 prot_Q7XA78 => beta-Carotene  (chloroplast)
   Genes: At1g03055
   Rhea 34455, 34456; KEGG R10282; MetaNetX MNXR113639

3. 9-cis-beta-carotene:O2 oxidoreductase (9',10'-cleaving), EC 1.13.11.68
   O2, oxygen + 9-cis-beta-Carotene + 3.75721 prot_Q7XJM2 => beta-Ionone + 9-cis-10'-Apo-beta-carotenal  (chloroplast)
   Genes: At2g44990
   Rhea 34399, 34400; KEGG R10557; MetaNetX MNXR113887

4. 9-cis-beta-carotene:O2 oxidoreductase (9',10'-cleaving) (reversible), EC 1.13.11.68
   beta-Ionone + 9-cis-10'-Apo-beta-carotenal + 2.85794 prot_Q7XJM2 => O2, oxygen + 9-cis-beta-Carotene  (chloroplast)
   Genes: At2g44990
   Rhea 34399, 34400; KEGG R10557; MetaNetX MNXR113887

5. 9-cis-10'-apo-beta-carotenal:O2 oxidoreductase (14,15-cleaving, carlactone-forming), EC 1.13.11.69
   2 O2, oxygen + 9-cis-10'-Apo-beta-carotenal + 1.38154 prot_Q8VY26 => Carlactone + (2E,4E,6E)-7-Hydroxy-4-methylhepta-2,4,6-trienal  (chloroplast)
   Genes: At4g32810
   Rhea 34403, 34404; KEGG R10558; MetaNetX MNXR196378

6. 9-cis-10'-apo-beta-carotenal:O2 oxidoreductase (14,15-cleaving, carlactone-forming) (reversible), EC 1.13.11.69
   Carlactone + (2E,4E,6E)-7-Hydroxy-4-methylhepta-2,4,6-trienal + 2.99764 prot_Q8VY26 => 2 O2, oxygen + 9-cis-10'-Apo-beta-carotenal  (chloroplast)
   Genes: At4g32810
   Rhea 34403, 34404; KEGG R10558; MetaNetX MNXR196378

Genes: At1g03055, At2g44990, At4g32810